One subsystem of Rhodosporidium toruloides-GEM_v1.3.0 (SysBioChalmers/MESBcourse), a genome-scale metabolic model of Rhodotorula toruloides NP11: 15 reactions and 8 genes.
The model file names no subsystems; reactions are grouped by the subsystem or pathway that their identifiers have in BiGG, VMH, KEGG or MetaCyc, so a group may be only a fragment of its pathway.

- chorismate + L-glutamine → 4-amino-4-deoxychorismate + L-glutamate in the cytoplasm. 4-amino-4-deoxychorismate synthase (EC 2.6.1.85), encoded by RHTO_01811. Rhea 11672; KEGG R01716; MetaNetX MNXR95440. Included by getModelFromHomology
- 7,8-dihydropteroate + ATP + L-glutamate → ADP + dihydrofolic acid + H+ + phosphate in the cytoplasm. dihydrofolate synthase (EC 6.3.2.12), encoded by RHTO_03440. Rhea 23584; KEGG R02237; MetaNetX MNXR138234;MNXR140043. Included by getModelFromHomology
- dihydrofolic acid + H+ + NADPH → NADP(+) + THF in the cytoplasm. dihydrofolate reductase (EC 1.5.1.3), encoded by RHTO_02268. Rhea 15009; MetaNetX MNXR97401. Included by getModelFromHomology
- ATP + L-glutamate + THF → 5,6,7,8-tetrahydrofolyl-L-glutamic acid + ADP + H+ + phosphate in the cytoplasm. tetrahydrofolate:L-glutamate gamma-ligase (ADP-forming) (EC 6.3.2.17), encoded by RHTO_03440. KEGG R00942; MetaNetX MNXR139015. Included by getModelFromHomology
- 5,6,7,8-tetrahydrofolyl-L-glutamic acid + ADP + H+ + phosphate → ATP + L-glutamate + THF in the cytoplasm. tetrahydrofolate:L-glutamate gamma-ligase (ADP-forming) (reversible) (EC 6.3.2.17), encoded by RHTO_03440. KEGG R00942; MetaNetX MNXR139015. Included by getModelFromHomology
- ATP + L-glutamate + THF → 5,6,7,8-tetrahydrofolyl-L-glutamic acid + ADP + H+ + phosphate in the cytoplasm. tetrahydrofolate:L-glutamate gamma-ligase (ADP-forming) (EC 6.3.2.17), encoded by RHTO_05405. KEGG R00942; MetaNetX MNXR139015. Included by getModelFromHomology
- 5,6,7,8-tetrahydrofolyl-L-glutamic acid + ADP + H+ + phosphate → ATP + L-glutamate + THF in the cytoplasm. tetrahydrofolate:L-glutamate gamma-ligase (ADP-forming) (reversible) (EC 6.3.2.17), encoded by RHTO_05405. KEGG R00942; MetaNetX MNXR139015. Included by getModelFromHomology
- dihydrofolic acid + H+ + NADPH → NADP(+) + THF in the mitochondrion. dihydrofolate reductase (EC 1.5.1.3), encoded by RHTO_02268. Rhea 15009; MetaNetX MNXR97401. Included by getModelFromHomology
- 7,8-dihydroneopterin → 2-amino-6-(hydroxymethyl)-7,8-dihydropteridin-4-ol + glycolaldehyde in the mitochondrion. dihydroneopterin aldolase (EC 2.5.1.15, 2.7.6.3, 4.1.2.25), encoded by RHTO_00942. Rhea 10540; KEGG R03504; MetaNetX MNXR125603;MNXR142504. Included by getModelFromHomology
- 2-amino-6-(hydroxymethyl)-7,8-dihydropteridin-4-ol + ATP → (2-amino-4-hydroxy-7,8-dihydropteridin-6-yl)methyl trihydrogen diphosphate + AMP + H+ in the mitochondrion. 2-amino-4-hydroxy-6-hydroxymethyldihydropteridine diphosphokinase (EC 2.5.1.15, 2.7.6.3, 4.1.2.25), encoded by RHTO_00942. Rhea 11412; KEGG R03503; MetaNetX MNXR100694;MNXR142505. Included by getModelFromHomology
- (2-amino-4-hydroxy-7,8-dihydropteridin-6-yl)methyl trihydrogen diphosphate + 4-aminobenzoate → 7,8-dihydropteroate + diphosphate in the mitochondrion. dihydropteroate synthase (EC 2.5.1.15, 2.7.6.3, 4.1.2.25), encoded by RHTO_00942. Rhea 19949; MetaNetX MNXR140085. Included by getModelFromHomology
- 2-amino-6-(hydroxymethyl)-7,8-dihydropteridin-4-ol + 4-aminobenzoate → 7,8-dihydropteroate + H2O in the mitochondrion. dihydropteroate synthase (EC 2.5.1.15, 2.7.6.3, 4.1.2.25), encoded by RHTO_00942. Rhea 30887; MetaNetX MNXR140386. Included by getModelFromHomology
- GTP + H2O → 7,8-dihydroneopterin 3'-triphosphate + formate + H+ in the cytoplasm. GTP cyclohydrolase I (EC 3.5.4.16), encoded by RHTO_06809. Rhea 17473; KEGG R00424; MetaNetX MNXR100453. Included by getModelFromHomology
- 7,8-dihydroneopterin 3'-triphosphate + 3 H2O → 7,8-dihydroneopterin + 2 H+ + 3 phosphate in the cytoplasm. alkaline phosphatase (dihydroneopterin) (EC 3.1.3.1, 3.1.3.54, 3.1.7.6), encoded by RHTO_04438. KEGG R04620; MetaNetX MNXR139295. Included by getModelFromHomology
- GTP + 3 H2O → 2,5-diamino-4-hydroxy-6-(5-phosphoribosylamino)pyrimidine + diphosphate + formate + 2 H+ in the cytoplasm. GTP cyclohydrolase II (EC 3.5.4.25), encoded by RHTO_04953. Rhea 23704; KEGG R00425; MetaNetX MNXR100455. Included by getModelFromHomology

Genes: RHTO_00942, RHTO_01811, RHTO_04438, RHTO_02268, RHTO_03440, RHTO_06809, RHTO_04953, RHTO_05405

Subsystem: Folate biosynthesis